Purine synthesis in Staphylococcus aureus M1311
Subsystem of AGORA2 Staphylococcus aureus M1311, a genome-scale metabolic model of Staphylococcus aureus M1311, version 2.01. It holds 11 reactions and 12 genes.

- N6-(1,2-Dicarboxyethyl)-AMP <-> AMP + Fumarate in the cytosol. adenylsuccinate lyase (EC 4.3.2.2), encoded by U7O_RS10370. Rhea 16856; KEGG R01083; MetaNetX MNXR95493.
- (S)-2-[5-Amino-1-(5-phospho-D-ribosyl)imidazole-4-carboxamido]succinate <-> 5-Amino-1-(5-Phospho-D-ribosyl)imidazole-4-carboxamide + Fumarate in the cytosol. adenylosuccinate lyase (EC 4.3.2.2), encoded by U7O_RS10370. MetaNetX MNXR95494.
- 10-Formyltetrahydrofolate + 5-Amino-1-(5-Phospho-D-ribosyl)imidazole-4-carboxamide <-> 5-Formamido-1-(5-phospho-D-ribosyl)imidazole-4-carboxamide + 5,6,7,8-Tetrahydrofolate in the cytosol. Phosphoribosylaminoimidazolecarboxamide Formyltransferase (EC 2.1.2.3), encoded by 1158485.3.2184_12.peg. Rhea 22195; KEGG R04560; MetaNetX MNXR95639.
- Water + IMP <-> 5-Formamido-1-(5-phospho-D-ribosyl)imidazole-4-carboxamide in the cytosol. IMP Cyclohydrolase (EC 2.1.2.3, 3.5.4.10), encoded by 1158485.3.2184_12.peg. Rhea 18448; KEGG R01127; MetaNetX MNXR100783.
- L-glutamine + Water + 5-Phospho-alpha-D-ribose 1-diphosphate -> L-glutamate + Diphosphate + 5-Phospho-beta-D-ribosylamine in the cytosol. Glutamine Phosphoribosyldiphosphate Amidotransferase (EC 2.4.2.14), encoded by 1158485.3.2187.peg. Rhea 14908; KEGG R01072; MetaNetX MNXR100287.
- ATP + Glycine + 5-Phospho-beta-D-ribosylamine -> ADP + N1-(5-Phospho-D-ribosyl)glycinamide + proton + hydrogenphosphate in the cytosol. phosphoribosylglycinamide synthetase (EC 6.3.4.13), encoded by 1158485.3.2183.peg. MetaNetX MNXR69784.
- 10-Formyltetrahydrofolate + N1-(5-Phospho-D-ribosyl)glycinamide -> N2-Formyl-N1-(5-phospho-D-ribosyl)glycinamide + proton + 5,6,7,8-Tetrahydrofolate in the cytosol. phosphoribosylglycinamide formyltransferase, irreversible (EC 2.1.2.2), encoded by 1158485.3.2185_3.peg. MetaNetX MNXR2551.
- ATP + N2-Formyl-N1-(5-phospho-D-ribosyl)glycinamide + L-glutamine + Water -> ADP + 2-(Formamido)-N1-(5-phospho-D-ribosyl)acetamidine + L-glutamate + proton + hydrogenphosphate in the cytosol. Phosphoribosylformylglycinamidine Synthase (EC 6.3.5.3), encoded by 1158485.3.2188_5.peg or 1158485.3.2189_6.peg or 1158485.3.2190_7.peg. MetaNetX MNXR103165.
- ATP + 2-(Formamido)-N1-(5-phospho-D-ribosyl)acetamidine -> ADP + 5-amino-1-(5-phospho-D-ribosyl)imidazole + 2 proton + hydrogenphosphate in the cytosol. phosphoribosylaminoimidazole synthase (EC 6.3.3.1), encoded by 1158485.3.2186_8.peg. MetaNetX MNXR103157.
- 5-amino-1-(5-phospho-D-ribosyl)imidazole + ATP + Bicarbonate -> 5-amino-1-(5-phospho-D-ribosyl)imidazole-4-carboxylate + ADP + proton + hydrogenphosphate in the cytosol. Phosphoribosylaminoimidazole carboxylase (EC 4.1.1.21), encoded by 1158485.3.2192_9.peg or 1158485.3.2193_22.peg. MetaNetX MNXR79878.
- 5-amino-1-(5-phospho-D-ribosyl)imidazole-4-carboxylate + L-aspartate + ATP -> (S)-2-[5-Amino-1-(5-phospho-D-ribosyl)imidazole-4-carboxamido]succinate + ADP + proton + hydrogenphosphate in the cytosol. phosphoribosylaminoimidazolesuccinocarboxamide synthase (EC 6.3.2.6), encoded by 1158485.3.2191_10.peg. MetaNetX MNXR103158.